iCZ870_CGXII (zhangxinyuya/ecCZ870): Cell Envelope Biosynthesis
Organism: an organism or community that the file does not name
42 reactions and 9 genes.
The model file names no subsystems; reactions are grouped by the subsystem or pathway that their identifiers have in BiGG, VMH, KEGG or MetaCyc, so a group may be only a fragment of its pathway.

1. 3-oxoacyl-[acyl-carrier-protein] reductase (n-C12:1), EC 1.1.1.100
   NADPH + H+ + 3-oxo-cis-dodec-5-enoyl-[acyl-carrier protein] <=> NADP + (R)-3-hydroxy-cis-dodec-5-enoyl-[acyl-carrier protein]  (cytosol)
   Genes: CEY17_RS01680 and CEY17_RS03925

2. 3-hydroxyacyl-[acyl-carrier-protein] dehydratase (n-C12:1), EC 4.2.1.61
   (R)-3-hydroxy-cis-dodec-5-enoyl-[acyl-carrier protein] => H2O + trans-3-cis-5-dodecenoyl-[acyl-carrier protein]  (cytosol)
   Genes: CEY17_RS01695

3. enoyl-[acyl-carrier-protein] reductase (NADH) (n-C12:1), EC 1.3.1.9
   NADH + H+ + trans-3-cis-5-dodecenoyl-[acyl-carrier protein] => NAD + cis-dodec-5-enoyl-[acyl-carrier protein]  (cytosol)
   Genes: CEY17_RS03925

4. 3-oxoacyl-[acyl-carrier-protein] reductase (n-C14:1), EC 1.1.1.100
   NADPH + H+ + 3-oxo-cis-myristol-7-eoyl-[acyl-carrier protein] <=> NADP + (R)-3-hydroxy-cis-myristol-7-eoyl-[acyl-carrier protein]  (cytosol)
   Genes: CEY17_RS01680 and CEY17_RS03925

5. 3-hydroxyacyl-[acyl-carrier-protein] dehydratase (n-C14:1), EC 4.2.1.61
   (R)-3-hydroxy-cis-myristol-7-eoyl-[acyl-carrier protein] => H2O + trans-3-cis-7-myristoleoyl-[acyl-carrier protein]  (cytosol)
   Genes: CEY17_RS01695

6. enoyl-[acyl-carrier-protein] reductase (NADH) (n-C14:1), EC 1.3.1.9
   NADH + H+ + trans-3-cis-7-myristoleoyl-[acyl-carrier protein] => NAD + Tetradecenoyl-ACP  (cytosol)
   Genes: CEY17_RS03925

7. 3-oxoacyl-[acyl-carrier-protein] reductase (n-C16:1), EC 1.1.1.100
   NADPH + H+ + 3-oxo-cis-palm-9-eoyl-[acyl-carrier protein] <=> NADP + (R)-3-hydroxy-cis-palm-9-eoyl-[acyl-carrier protein]  (cytosol)
   Genes: CEY17_RS01680 and CEY17_RS03925

8. 3-hydroxyacyl-[acyl-carrier-protein] dehydratase (n-C16:1), EC 4.2.1.61
   (R)-3-hydroxy-cis-palm-9-eoyl-[acyl-carrier protein] => H2O + trans-3-cis-9-palmitoleoyl-[acyl-carrier protein]  (cytosol)
   Genes: CEY17_RS01695

9. enoyl-[acyl-carrier-protein] reductase (NADH) (n-C16:1), EC 1.3.1.9
   NADH + H+ + trans-3-cis-9-palmitoleoyl-[acyl-carrier protein] => NAD + Hexadecenoyl-ACP  (cytosol)
   Genes: CEY17_RS03925

10. acyl-[acyl-carrier-protein] synthetase  (n-C16:1), EC 6.2.1.20
   ATP + ACP + hexadecenoate <=> PPi + AMP + 2 H+ + Hexadecenoyl-ACP  (cytosol)
   Genes: CEY17_RS12665 or CEY17_RS13700 or CEY17_RS14655

11. enoyl-[acyl-carrier-protein] reductase (NADPH) (n-C16:1), EC 1.3.1.10
   NADPH + H+ + trans-3-cis-9-palmitoleoyl-[acyl-carrier protein] => NADP + Hexadecenoyl-ACP  (cytosol)
   Genes: CEY17_RS03925

12. 3-oxoacyl-[acyl-carrier-protein] reductase (n-C18:1), EC 1.1.1.100
   NADPH + H+ + 3-oxo-cis-vacc-11-enoyl-[acyl-carrier protein] <=> NADP + (R)-3-hydroxy-cis-vacc-11-enoyl-[acyl-carrier protein]  (cytosol)
   Genes: CEY17_RS01680 and CEY17_RS03925

13. 3-hydroxyacyl-[acyl-carrier-protein] dehydratase (n-C18:1), EC 4.2.1.61
   (R)-3-hydroxy-cis-vacc-11-enoyl-[acyl-carrier protein] => H2O + trans-3-cis-11-vacceoyl-[acyl-carrier protein]  (cytosol)
   Genes: CEY17_RS01695

14. enoyl-[acyl-carrier-protein] reductase (NADH) (n-C18:1), EC 1.3.1.9
   NADH + H+ + trans-3-cis-11-vacceoyl-[acyl-carrier protein] => NAD + Octadecenoyl-ACP  (cytosol)
   Genes: CEY17_RS03925

15. long-chain-fatty-acid-[acyl-carrier-protein] ligase (18:1(11Z)), EC 6.2.1.20
   ATP + ACP + octadecenoate <=> PPi + AMP + 2 H+ + Octadecenoyl-ACP  (cytosol)
   Genes: CEY17_RS12665 or CEY17_RS13700 or CEY17_RS14655

16. enoyl-[acyl-carrier-protein] reductase (NADPH) (n-C18:1), EC 1.3.1.10
   NADPH + H+ + trans-3-cis-11-vacceoyl-[acyl-carrier protein] => NADP + Octadecenoyl-ACP  (cytosol)
   Genes: CEY17_RS03925

17. 3-oxoacyl-[acyl-carrier-protein] reductase (n-C4:0), EC 1.1.1.100
   NADPH + Acetoacetyl-ACP <=> NADP + (R)-3-Hydroxyacyl-[acyl-carrier protein]  (cytosol)
   Genes: CEY17_RS01680 and CEY17_RS03925

18. 3-hydroxyacyl-[acyl-carrier-protein] dehydratase (n-C4:0), EC 4.2.1.58
   (R)-3-Hydroxyacyl-[acyl-carrier protein] => H2O + But-2-enoyl-[acyl-carrier protein]  (cytosol)
   Genes: CEY17_RS01695

19. fatty-acid-CoA ligase (decanoate transport via vectoral Co-A coupling), EC 6.2.1.3
   ATP [cytosol] + CoA [cytosol] + Decanoate [extracellular] => PPi [cytosol] + AMP [cytosol] + H+ [extracellular] + Decanoyl-CoA [cytosol]
   Genes: CEY17_RS11270 or CEY17_RS01670 or CEY17_RS02280

20. fatty-acid-CoA ligase (dodecanoate transport via vectoral Co-A coupling), EC 6.2.1.3
   ATP [cytosol] + CoA [cytosol] + ddca [extracellular] => PPi [cytosol] + AMP [cytosol] + H+ [extracellular] + Lauroyl-CoA [cytosol]
   Genes: CEY17_RS11270 or CEY17_RS01670 or CEY17_RS02280

21. fatty-acid-CoA ligase (tetradecanoate transport via vectoral Co-A coupling), EC 6.2.1.3
   ATP [cytosol] + CoA [cytosol] + Myristic acid [extracellular] => PPi [cytosol] + AMP [cytosol] + H+ [extracellular] + Myristoyl-CoA [cytosol]
   Genes: CEY17_RS11270 or CEY17_RS01670 or CEY17_RS02280

22. myristoyl-CoA hydrolase, EC 3.1.2.2
   H2O + Myristoyl-CoA => CoA + H+ + Myristic acid  (cytosol)

23. myristate-[acyl-carrier-protein] ligase, EC 6.2.1.20
   ATP + Myristic acid + ACP => PPi + AMP + H+ + Myristoyl-ACP  (cytosol)

24. fatty-acid-CoA ligase (tetradecenoate transport via vectoral Co-A coupling), EC 6.2.1.3
   PPi [cytosol] + AMP [cytosol] + Tetradecenoyl-CoA [cytosol] <=> ATP [cytosol] + CoA [cytosol] + tetradecenoate [extracellular]
   Genes: CEY17_RS11270 or CEY17_RS01670 or CEY17_RS02280

25. fatty-acid-CoA ligase (hexadecanoate transport via vectoral Co-A coupling), EC 6.2.1.3
   ATP [cytosol] + CoA [cytosol] + Palmitate [extracellular] => PPi [cytosol] + AMP [cytosol] + H+ [extracellular] + Palmitoyl-CoA [cytosol]
   Genes: CEY17_RS11270 or CEY17_RS01670 or CEY17_RS02280

26. fatty-acid-CoA ligase (hexadecenoate transport via vectoral Co-A coupling), EC 6.2.1.3
   ATP [cytosol] + CoA [cytosol] + hexadecenoate [extracellular] <=> PPi [cytosol] + AMP [cytosol] + Hexadecenoyl-CoA [cytosol]
   Genes: CEY17_RS11270 or CEY17_RS01670 or CEY17_RS02280

27. fatty-acid-CoA ligase (octadecanoate transport via vectoral Co-A coupling), EC 6.2.1.3
   ATP [cytosol] + CoA [cytosol] + ocdca [extracellular] => PPi [cytosol] + AMP [cytosol] + H+ [extracellular] + strcoa [cytosol]
   Genes: CEY17_RS11270 or CEY17_RS01670 or CEY17_RS02280

28. fatty-acid-CoA ligase (octadecenoate transport via vectoral Co-A coupling), EC 6.2.1.3
   ATP [cytosol] + CoA [cytosol] + octadecenoate [extracellular] <=> PPi [cytosol] + AMP [cytosol] + Octadecenoyl-CoA [cytosol]
   Genes: CEY17_RS11270 or CEY17_RS01670 or CEY17_RS02280

29. fatty-acid-CoA ligase (hexanoate transport via vectoral Co-A coupling), EC 6.2.1.3
   ATP [cytosol] + CoA [cytosol] + Hexanoate [extracellular] => PPi [cytosol] + AMP [cytosol] + H+ [extracellular] + Hexanoyl-CoA [cytosol]
   Genes: CEY17_RS11270 or CEY17_RS01670 or CEY17_RS02280

30. fatty-acid-CoA ligase (octanoate transport via vectoral Co-A coupling), EC 6.2.1.3
   ATP [cytosol] + CoA [cytosol] + octanoate [extracellular] => PPi [cytosol] + AMP [cytosol] + H+ [extracellular] + Octanoyl-CoA [cytosol]
   Genes: CEY17_RS11270 or CEY17_RS01670 or CEY17_RS02280

31. trans-2-decenoyl-ACP isomerase
   (2E)-Decenoyl-[acp] <=> cis-dec-3-enoyl-[acyl-carrier protein]  (cytosol)

32. 3-hydroxyacyl-[acyl-carrier-protein] dehydratase (n-C18:0), EC 4.2.1.61
   R-3-Hydroxyoctadecanoyl-acyl-carrierprotein- => H2O + trans-octadec-2-enoyl-[acyl-carrier protein]  (cytosol)
   Genes: CEY17_RS01695

33. enoyl-[acyl-carrier-protein] reductase (NADH) (n-C18:0), EC 1.3.1.9
   NADH + H+ + trans-octadec-2-enoyl-[acyl-carrier protein] => NAD + Octadecanoyl-ACP  (cytosol)
   Genes: CEY17_RS03925

34. 3-oxoacyl-[acyl-carrier-protein] reductase (n-C18:0), EC 1.1.1.100
   NADPH + H+ + 3-Oxooctadecanoyl-[acyl-carrier protein] <=> NADP + R-3-Hydroxyoctadecanoyl-acyl-carrierprotein-  (cytosol)
   Genes: CEY17_RS01680 and CEY17_RS03925

35. 3-oxoacyl-[acyl-carrier-protein] synthase (n-C12:1), EC 2.3.1.41
   CO2 + ACP + 3-oxo-cis-dodec-5-enoyl-[acyl-carrier protein] => Malonyl-acyl-carrierprotein- + cis-dec-3-enoyl-[acyl-carrier protein]  (cytosol)
   Genes: CEY17_RS12665 or CEY17_RS13700 or CEY17_RS14655

36. 3-oxoacyl-[acyl-carrier-protein] synthase (n-C18:0), EC 2.3.1.41
   Malonyl-acyl-carrierprotein- + Palmitoyl-ACP => CO2 + ACP + 3-Oxooctadecanoyl-[acyl-carrier protein]  (cytosol)
   Genes: CEY17_RS12665 or CEY17_RS13700 or CEY17_RS14655

37. 3-oxoacyl-[acyl-carrier-protein] synthase (n-C14:1), EC 2.3.1.41
   CO2 + ACP + 3-oxo-cis-myristol-7-eoyl-[acyl-carrier protein] => Malonyl-acyl-carrierprotein- + cis-dodec-5-enoyl-[acyl-carrier protein]  (cytosol)
   Genes: CEY17_RS12665 or CEY17_RS13700 or CEY17_RS14655

38. 3-oxoacyl-[acyl-carrier-protein] synthase (n-C16:1), EC 2.3.1.41
   CO2 + ACP + 3-oxo-cis-palm-9-eoyl-[acyl-carrier protein] => Malonyl-acyl-carrierprotein- + Tetradecenoyl-ACP  (cytosol)
   Genes: CEY17_RS12665 or CEY17_RS13700 or CEY17_RS14655

39. 3-oxoacyl-[acyl-carrier-protein] synthase (n-C18:1), EC 2.3.1.41
   CO2 + ACP + 3-oxo-cis-vacc-11-enoyl-[acyl-carrier protein] => Malonyl-acyl-carrierprotein- + Hexadecenoyl-ACP  (cytosol)
   Genes: CEY17_RS12665 or CEY17_RS13700 or CEY17_RS14655

40. palmitate-[acyl-carrier-protein] ligase, EC 6.2.1.20
   ATP + Palmitate + ACP => PPi + AMP + 2 H+ + Palmitoyl-ACP  (cytosol)

41. laurate-[acyl-carrier-protein] ligase, EC 6.2.1.20
   ATP + ddca + ACP => PPi + AMP + H+ + Dodecanoyl-ACP  (cytosol)

42. acyl-[acyl-carrier-protein] synthetase  (n-C8:0), EC 6.2.1.20
   ATP + octanoate + ACP => PPi + AMP + H+ + Octanoyl-ACP  (cytosol)